AGORA 1.03 Blautia producta DSM 2950: Histidine metabolism
Organism: Blautia producta DSM 2950
14 reactions and 23 genes.

- ATP + 5-Phospho-alpha-D-ribose 1-diphosphate -> Diphosphate + 1-(5-Phosphoribosyl)-ATP in the cytosol. ATP phosphoribosyltransferase (EC 2.4.2.17), encoded by g.29565.CDS.4218 or (unknown gene and g.29565.CDS.4315).
- Water + 1-(5-Phosphoribosyl)-ATP -> proton + Diphosphate + 1-(5-Phosphoribosyl)-AMP in the cytosol. phosphoribosyl-ATP pyrophosphatase (EC 3.6.1.31), encoded by (g.29565.CDS.4186 or g.29565.CDS.4792) and (g.29565.CDS.4186 or g.29565.CDS.4792).
- Water + 1-(5-Phosphoribosyl)-AMP -> 1-(5-Phosphoribosyl)-5-[(5-phosphoribosylamino)methylideneamino]imidazole-4-carboxamide in the cytosol. phosphoribosyl-AMP cyclohydrolase (EC 3.5.4.19), encoded by (g.29565.CDS.4186 or g.29565.CDS.4792) and (g.29565.CDS.4186 or g.29565.CDS.4792).
- 1-(5-Phosphoribosyl)-5-[(5-phosphoribosylamino)methylideneamino]imidazole-4-carboxamide <-> 5-[(5-phospho-1-deoxyribulos-1-ylamino)methylideneamino]-1-(5-phosphoribosyl)imidazole-4-carboxamide in the cytosol. 1-(5-phosphoribosyl)-5-[(5-phosphoribosylamino)methylideneamino)imidazole-4-carboxamide isomerase (EC 5.3.1.16), encoded by g.29565.CDS.4478.
- L-glutamine + 5-[(5-phospho-1-deoxyribulos-1-ylamino)methylideneamino]-1-(5-phosphoribosyl)imidazole-4-carboxamide -> 5-Amino-1-(5-Phospho-D-ribosyl)imidazole-4-carboxamide + D-erythro-1-(Imidazol-4-yl)glycerol 3-phosphate + L-glutamate(1-) + proton in the cytosol. Imidazole-glycerol-3-phosphate synthase (EC 2.4.2.-, 4.1.3.-, 4.3.2.), encoded by g.29565.CDS.4091 and g.29565.CDS.4635.
- D-erythro-1-(Imidazol-4-yl)glycerol 3-phosphate -> Water + 3-(Imidazol-4-yl)-2-oxopropyl phosphate in the cytosol. imidazoleglycerol-phosphate dehydratase (EC 4.2.1.19), encoded by g.29565.CDS.4994.
- 2-Oxoglutarate + L-Histidinol phosphate <-> L-glutamate(1-) + 3-(Imidazol-4-yl)-2-oxopropyl phosphate in the cytosol. Histidinol-phosphate aminotransferase (EC 2.6.1.9), encoded by g.29565.CDS.4822 and unknown gene.
- Water + L-Histidinol phosphate -> L-Histidinol + hydrogenphosphate in the cytosol. histidinol-phosphatase (EC 3.1.3.15), encoded by g.29565.CDS.4078.
- L-Histidinol + Nicotinamide adenine dinucleotide <-> proton + L-Histidinal + Nicotinamide adenine dinucleotide - reduced in the cytosol. L-histidinol:NAD+ oxidoreductase, encoded by g.29565.CDS.3063 or g.29565.CDS.4300.
- Water + L-Histidinal + Nicotinamide adenine dinucleotide -> 2 proton + L-histidine + Nicotinamide adenine dinucleotide - reduced in the cytosol. L-histidinal:NAD+ oxidoreductase, encoded by g.29565.CDS.3063 or g.29565.CDS.4300.
- L-histidine -> Ammonium + Urocanate in the cytosol. Histidase, encoded by g.29565.CDS.5603 or g.29565.CDS.2147 or g.29565.CDS.841 or g.29565.CDS.744 or g.29565.CDS.2939 or g.29565.CDS.945.
- Water + Urocanate -> 4-Imidazolone-5-propanoate in the cytosol. Urocanase (EC 4.2.1.49), encoded by g.29565.CDS.122 or g.29565.CDS.2524 or g.29565.CDS.1079.
- 4-Imidazolone-5-propanoate + Water -> N-Formimidoyl-L-glutamate + proton in the cytosol. Imidazolonepropionase (EC 3.5.2, 3.5.2.7), encoded by g.29565.CDS.1264.
- Water + imidazole-4-acetaldehyde + Nicotinamide adenine dinucleotide -> 2 proton + imidazol-4-ylacetate + Nicotinamide adenine dinucleotide - reduced in the cytosol. Imidazole Acetaldeyde Dehydrogenase (EC 1.2.1.3), encoded by g.29565.CDS.1960.